Purine metabolism in Anaplasma phagocytophilum str. ApWI1
Subsystem of 1359155.3 (emmamglass/Bacterial_Pathogens_GENRE_Database), a genome-scale metabolic model of Anaplasma phagocytophilum str. ApWI1. It holds 49 reactions and 55 genes.
The model file names no subsystems; reactions are grouped by the subsystem or pathway that their identifiers have in BiGG, VMH, KEGG or MetaCyc, so a group may be only a fragment of its pathway.
Gene identifiers with a prefix, such as cts:Ctha_0031, appear to be sequence matches in KEGG and can belong to other species.

reaction | equation | compartment | EC | gene rule | PMID
rxn05816_c: Deoxyadenosine 5'-Triphosphate:Dna Deoxynucleotidyltransferase (Dna-Directed) | PPi => dATP | cytosol | 2.7.7.7 | cts:Ctha_0031 or dav:DESACE_03905 or aae:aq_1967 or aph:APH_1348 or apd:YYY_05860 or acn:ACIS_00121 or aph:APH_0783 or aph:APH_1097 or aph:APH_0730 or aph:APH_0001 or aph:APH_1003 or mkc:kam1_690 or glp:Glo7428_5159 | -
rxn31847_c: Dadp Phosphotransferase | dADP + ATP <=> ADP + dATP | cytosol | 2.7.4.6 | aph:APH_1217 | -
rxn05817_c: Deoxyguanosine 5'-Triphosphate:Dna Deoxynucleotidyltransferase (Dna-Directed) | PPi => dGTP | cytosol | 2.7.7.7 | cts:Ctha_0031 or dav:DESACE_03905 or aae:aq_1967 or aph:APH_1348 or apd:YYY_05860 or acn:ACIS_00121 or aph:APH_0783 or aph:APH_1097 or aph:APH_0730 or aph:APH_0001 or aph:APH_1003 or mkc:kam1_690 or glp:Glo7428_5159 | -
rxn33383_c: Dgdp Phosphotransferase | dGDP + ATP <=> ADP + dGTP | cytosol | 2.7.4.6 | aph:APH_1217 | -
rxn38233_c: 3.6.4.9-RXN | H2O + ATP => ADP + Phosphate + H+ | cytosol | 3.6.1.15, 3.6.1.3, 3.6.1.5 | gms:SOIL9_02260 | -
rxn33490_c: Sulfate Adenylyltransferase | APS + PPi => Sulfate + ATP | cytosol | 2.7.7.4 | taz:TREAZ_1731 or myn:MyAD_03765 or trb:HB776_07385 or ksc:CD178_02331 or star:G3545_22785 | -
rxn27688_c: Adenylylsulfate Kinase | ATP + APS <=> 3-phosphoadenylylsulfate + ADP + H+ | cytosol | 2.7.1.25 | taz:TREAZ_1731 or myn:MyAD_03765 or trb:HB776_07385 or ksc:CD178_02331 or star:G3545_22785 | -
rxn33573_c: ATP:IDP phosphotransferase | IDP + ATP <=> ITP + ADP | cytosol | 2.7.4.6 | aph:APH_1217 | -
rxn14393_c: ATP:ADP phosphatransferase | => | several | - | aph:APH_1217 | - Closed in the default model.
rxn33024_c: Gdp Phosphotransferase | GDP + ATP <=> GTP + ADP | cytosol | 2.7.4.6 | aph:APH_1217 | -
rxn02517_c: Atp:Didp Phosphotransferase | dIDP + ATP <=> dITP + ADP | cytosol | 2.7.4.6 | aph:APH_1217 | -
rxn05844_c: Polyribonucleotide:Phosphate Guanylyltransferase | Phosphate => GDP | cytosol | 2.7.7.8 | aph:APH_0767 | -
rxn05842_c: Polyribonucleotide:Phosphate Adenylyltransferase | Phosphate => ADP | cytosol | 2.7.7.8 | aph:APH_0767 | -
rxn35429_c: Adenylate Cyclase, Nucleus | ATP => cAMP + PPi + H+ | cytosol | 4.6.1.1 | bof:FQV39_14950 or oxy:HCG48_15465 or lep:Lepto7376_4199 | -
rxn35443_c: Guanylate Cyclase, Nucleus | GTP => cGMP + PPi + H+ | cytosol | 4.6.1.1, 4.6.1.2 | bof:FQV39_14950 or oxy:HCG48_15465 or lep:Lepto7376_4199 | -
rxn35431_c: APS:ATP adenylyltransferase | ATP + APS => AppppA + Sulfate + H+ | cytosol | 2.7.7.53 | pfi:PFC_04760 | -
rxn35428_c: ADP:ATP adenylyltransferase | ATP + ADP => Phosphate + H+ + AppppA | cytosol | 2.7.7.53 | pfi:PFC_04760 | -
rxn28100_c: Glutamine Ribosylpyrophosphate 5-Phosphate Amidotransferase | H2O + L-Glutamine + PRPP => 5-Phosphoribosylamine + PPi + L-Glutamate + H+ | cytosol | 2.4.2.14 | tts:Ththe16_1541 or aph:APH_1300 | -
rxn27916_c: Phosphoribosylglycinamide Synthetase | ATP + Glycine + 5-Phosphoribosylamine => ADP + Phosphate + H+ + GAR | cytosol | 6.3.4.13 | aph:APH_1088 | -
rxn32750_c: Phosphoribosylglycinamide Formyltransferase | 10-Formyltetrahydrofolate + GAR <=> H+ + Tetrahydrofolate + N-Formyl-GAR | cytosol | 2.1.2.2 | aph:APH_0230 or apd:YYY_00430 | -
rxn27692_c: 10-Formyltetrahydrofolate:5'-phosphoribosyl-5-amino-4- | 10-Formyltetrahydrofolate + AICAR <=> FAICAR + Tetrahydrofolate | cytosol | 2.1.2.3 | apy:YYU_05570 or apd:YYY_05640 | -
rxn30710_c: IMP 1,2-hydrolase (decyclizing) | FAICAR => H2O + IMP | cytosol | 2.1.2.3, 3.5.4.10 | apy:YYU_05570 or apd:YYY_05640 | -
rxn27686_c: ADENYLOSUCCINATE-SYNTHASE-RXN | IMP + GTP + L-Aspartate => Adenylosuccinate + Phosphate + GDP + 2 H+ | cytosol | 6.3.4.4 | aph:APH_0336 | -
rxn27708_c: 6-N-(1,2-dicarboxyethyl)AMP AMP-lyase | Adenylosuccinate <=> AMP + Fumarate | cytosol | 4.3.2.2 | aph:APH_0867 | -
rxn35698_c: 6-N-(1,2-Dicarboxyethyl)Amp Amp-Lyase | SAICAR <=> Fumarate + AICAR | cytosol | 4.3.2.2 | aph:APH_0867 | -
rxn30907_c: 5'-AMP nucleotidase | H2O + IMP <=> Inosine + Phosphate | cytosol | 3.1.3.5, 3.1.3.99 | apy:YYU_02530 | -
rxn27944_c: IMP dehydrogenase | H2O + NAD + IMP <=> NADH + H+ + XMP | cytosol | 1.1.1.205 | aph:APH_0088 | -
rxn27919_c: Gmp Synthetase | XMP + ATP + NH3 => GMP + PPi + AMP + 3 H+ | cytosol | 6.3.4.1, 6.3.5.2 | aph:APH_1233 | -
rxn32176_c: Guanylate Kinase | ATP + H+ + GMP <=> ADP + GDP | cytosol | 2.7.4.8 | apy:YYU_00730 or aph:APH_0170 | -
rxn30908_c: 5'-AMP nucleotidase | H2O + GMP <=> Guanosine + Phosphate | cytosol | 3.1.3.5 | apy:YYU_02530 | -
rxn38134_c: GMP synthase | H2O + ATP + L-Glutamine + XMP => PPi + AMP + L-Glutamate + 3 H+ + GMP | cytosol | 6.3.5.2 | aph:APH_1233 | -
rxn33762_c: Xanthosine 5'-Phosphate Phosphohydrolase | H2O + XMP => Xanthosine + Phosphate | cytosol | 3.1.3.5 | apy:YYU_02530 | -
rxn32174_c: Phosphoribosylformylglycinamidine Synthase | H2O + ATP + L-Glutamine + N-Formyl-GAR => ADP + Phosphate + L-Glutamate + H+ + 5'-Phosphoribosylformylglycinamidine | cytosol | 6.3.5.3 | tnr:Thena_1233 or opr:Ocepr_0685 | -
rxn32851_c: Phosphoribosylformylglycinamidine Cyclo-Ligase | 5'-Phosphoribosylformylglycinamidine + ATP <=> ADP + Phosphate + H+ + AIR | cytosol | 6.3.3.1 | aph:APH_0202 or apy:YYU_00975 or kbs:EPA93_31380 | -
rxn05114_c: 5-Amino-1-(5-Phospho-D-Ribosyl)Imidazole:Carbon-Dioxide Ligase (Adp-Forming) | ATP + H2CO3 + AIR => 5-phosphoribosyl-5-carboxyaminoimidazole + ADP + Phosphate + 2 H+ | cytosol | 6.3.4.18 | aph:APH_1119 | -
rxn33256_c: Guanine Deaminase | Guanine + H2O + H+ => XAN + NH3 | cytosol | 3.5.4.3 | rru:Rru_A0650 | -
rxn38266_c: AMP polynucleotidylexotransferase | PPi => ATP | cytosol | 2.7.7.19, 2.7.7.48, 2.7.7.6 | apd:YYY_04735 or aph:APH_1023 or aph:APH_0514 or apy:YYU_01445 | -
rxn05846_c: Gtp:Rna Guanylyltransferase (Dna-Directed) | PPi => GTP | cytosol | 2.7.7.48, 2.7.7.6 | apd:YYY_04735 or aph:APH_1023 or aph:APH_0514 or apy:YYU_01445 | -
rxn05115_c: 5-carboxyamino-1-(5-phospho-D-ribosyl)imidazole carboxymutase | 5'-Phosphoribosyl-4-carboxy-5-aminoimidazole => 5-phosphoribosyl-5-carboxyaminoimidazole + H+ | cytosol | 5.4.99.18 | aph:APH_1279 | -
rxn32939_c: Dgmp Phosphotransferase | dGMP + ATP + H+ <=> ADP + dGDP | cytosol | 2.7.4.12, 2.7.4.8 | apy:YYU_00730 or aph:APH_0170 | -
rxn30429_c: 2'-Deoxyguanosine 5'-diphosphate:oxidized-thioredoxin | GDP + trdrd <=> H2O + dGDP + trdox | cytosol | 1.17.4.1 | aph:APH_0560 or aph:APH_0331 | -
rxn30428_c: 2'-Deoxyadenosine 5'-diphosphate:oxidized-thioredoxin | ADP + trdrd <=> H2O + dADP + trdox | cytosol | 1.17.4.1 | aph:APH_0560 or aph:APH_0331 | -
rxn32473_c: Atp:Damp Phosphotransferase | ATP + H+ + dAMP <=> ADP + dADP | cytosol | 2.7.4.11, 2.7.4.3 | apd:YYY_01445 | -
rxn37546_c: Phosphoribosylaminoimidazole-Succinocarboxamide Synthetase | ATP + L-Aspartate + 5'-Phosphoribosyl-4-carboxy-5-aminoimidazole => SAICAR + ADP + Phosphate + 2 H+ | cytosol | 6.3.2.6 | aph:APH_0119 | -
rxn31973_c: 5'-Nucleotidase | H2O + AMP => Adenosine + Phosphate | cytosol | 3.1.3.5 | apy:YYU_02530 | -
rxn32378_c: 2'-Deoxyguanosine 5'-monophosphate phosphohydrolase | H2O + dGMP => Deoxyguanosine + Phosphate | cytosol | 3.1.3.5 | apy:YYU_02530 | -
rxn27685_c: Adenylokinase | ATP + AMP + H+ <=> 2 ADP | cytosol | 2.7.4.3 | apd:YYY_01445 | -
rxn33474_c: 2'-Deoxyadenosine 5'-monophosphate phosphohydrolase | dAMP + H2O => Deoxyadenosine + Phosphate | cytosol | 3.1.3.5 | apy:YYU_02530 | -
rxn01508_c: ATP:deoxyadenosine 5'-phosphotransferase | ATP + Deoxyadenosine <=> ADP + H+ + dAMP | cytosol | 2.7.1.76 | - | -